A KEGG organism pathway
Organism: Pseudomonas sp. KUIN-1 (Prokaryotes > Bacteria > other Gammaproteobacteria > Pseudomonas)
The steps and any description are KEGG's general ones. This genome's genes are matched to them by orthology.

Genes:
  ddl_1 (KUIN1_38910): D-alanine--D-alanine ligase [K01921; EC 6.3.2.4]
  ddl_2 (KUIN1_40810): D-alanine--D-alanine ligase [K01921; EC 6.3.2.4]
  alr (KUIN1_02380): alanine racemase [K01775; EC 5.1.1.1]
  murF (KUIN1_40870): UDP-N-acetylmuramoyl-tripeptide--D-alanyl-D-alanine ligase [K01929; EC 6.3.2.10]
  mraY (KUIN1_40860): phospho-N-acetylmuramoyl-pentapeptide-transferase [K01000; EC 2.7.8.13]
  murG (KUIN1_40830): UDP-N-acetylglucosamine--N-acetylmuramyl-(pentapeptide) pyrophosphoryl-undecaprenol N-acetylglucosamine transferase [K02563; EC 2.4.1.227]

The pathway described above: Vancomycin resistance - Pseudomonas sp. KUIN-1
KEGG pathway psku01502
Class: Human Diseases > Drug resistance: antimicrobial

Vancomycin (VCM) is a glycopeptide antibiotic agent that inhibits the synthesis of peptidolgycan in the production of bacterial cell walls. It is active in most Gram-positive bacteria and acts by binding to the D-Ala-D-Ala C-terminus of pentapeptide, thus blocking the addition of subunits to the peptidoglycan backbone. The resistance to VCM was first described among enterococci in the late 1980s in Europe. Subsequently, vancomycin-resistant enteococci (VRE) have been observed in many countries. The genes encoding resistance are carried on plasmids that can tranfer themselves from cell to cell and on tranponsons that can jump from plamids to the chromosome. Up to now, at least six resistance operon types are characterized, namely VanA, VanB, VanC, VanD, VanE and VanG. The VanA and VanB operons are detected on plasmids or in the chromosome, whereas the rest are found in the chromosome. In addition, Streptomyces, which is non-pathogenic, non-glycopeptide-producing actinomycete, also shows high-level resistance to VCM. In Streptomyces, novel genes (vanK and vanJ) are characterized with no counterparts found in the resistance clusters of pathogenic bacteria. The expression of vancomycin resistance pathway is induced by the VanS-VanR two component system, and D-Ala-D-Lac or D-Ala-D-Ser dipsipeptides are formed in place of D-Ala-D-Ala dipeptide. Thus, VCM cannot bind to pentadepsipeptide[D-Lac] or pentadepsipeptide[D-Ser]. The D-Ala-D-Lac variation shows high levels of resistance to VCM, especially in VanA type, wheras the D-Ala-D-Ser variation shows low levels of resistance. The modified pepidoglycan can interact with cross-linking enzymes (PBPs), thus cell wall is successfully formed.
